One subsystem of AGORA2 Coprococcus eutactus ATCC 27759, a genome-scale metabolic model of Coprococcus eutactus ATCC 27759, version 2.01: 13 reactions and 10 genes.

1. 1-deoxy-D-xylulose 5-phosphate synthase, EC 4.1.3.37
   Glyceraldehyde 3-phosphate + H+ + Pyruvate => CO2 + 1-deoxy-D-xylulose 5-phosphate  (cytosol)
   Genes: 411474.6.172.peg or 411474.6.985.peg
   MetaNetX MNXR55306

2. 1-deoxy-D-xylulose reductoisomerase, reversible, EC 1.1.1.267
   1-deoxy-D-xylulose 5-phosphate + H+ + NADPH <=> 2-C-methyl-D-erythritol 4-phosphate + NADP+  (cytosol)
   Genes: 411474.6.peg.2114
   MetaNetX MNXR1818

3. 2-C-methyl-D-erythritol 4-phosphate cytidylyltransferase, EC 2.7.7.60
   2-C-methyl-D-erythritol 4-phosphate + CTP + H+ => 4-(cytidine 5-diphospho)-2-C-methyl-D-erythritol + Diphosphate  (cytosol)
   Genes: 411474.6.peg.1658 or 411474.6.peg.821
   MetaNetX MNXR69431

4. 4-(cytidine 5-diphospho)-2-C-methyl-D-erythritol kinase, EC 2.7.1.148
   4-(cytidine 5-diphospho)-2-C-methyl-D-erythritol + ATP => 2-phospho-4-(cytidine 5-diphospho)-2-C-methyl-D-erythritol + ADP + H+  (cytosol)
   Genes: 411474.6.peg.1782
   MetaNetX MNXR1102

5. 2-C-methyl-D-erythritol 2,4-cyclodiphosphate synthase, EC 4.6.1.12
   2-phospho-4-(cytidine 5-diphospho)-2-C-methyl-D-erythritol => 2-C-methyl-D-erythritol 2,4-cyclodiphosphate + CMP  (cytosol)
   Genes: 411474.6.peg.2055
   MetaNetX MNXR3474

6. 2C-methyl-D-erythritol 2,4 cyclodiphosphate dehydratase, EC 1.17.7.1
   2-C-methyl-D-erythritol 2,4-cyclodiphosphate + NADH => 1-hydroxy-2-methyl-2-(E)-butenyl 4-diphosphate + H2O + NAD+  (cytosol)
   Genes: 411474.6.peg.2112
   MetaNetX MNXR55700

7. 1-hydroxy-2-methyl-2-(E)-butenyl 4-diphosphate reductase (dmpp), EC 1.17.1.2
   1-hydroxy-2-methyl-2-(E)-butenyl 4-diphosphate + H+ + NADH => Dimethylallyl diphosphate + H2O + NAD+  (cytosol)
   Genes: 411474.6.peg.1194
   MetaNetX MNXR68731

8. 4-hydroxy-3-methylbut-2-enyl diphosphate reductase (NADP), reversible, EC 1.17.1.2
   1-hydroxy-2-methyl-2-(E)-butenyl 4-diphosphate + H+ + NADPH <=> Dimethylallyl diphosphate + H2O + NADP+  (cytosol)
   Genes: 411474.6.peg.1194
   MetaNetX MNXR71767

9. 1-hydroxy-2-methyl-2-(E)-butenyl 4-diphosphate reductase (ipdp), EC 1.17.1.2
   1-hydroxy-2-methyl-2-(E)-butenyl 4-diphosphate + H+ + NADH => H2O + Isopentenyl diphosphate + NAD+  (cytosol)
   Genes: 411474.6.peg.1194
   MetaNetX MNXR55660

10. geranylgeranyltranstransferase, EC 2.5.1.81
   2-trans,6-trans,10-trans-geranylgeranyl diphosphate(3-) + Isopentenyl diphosphate => all-trans-Pentaprenyl diphosphate + Diphosphate  (cytosol)
   Genes: 411474.6.peg.2446
   MetaNetX MNXR71442

11. trans-pentaprenyltranstransferase, EC 2.5.1.90
   Isopentenyl diphosphate + all-trans-Pentaprenyl diphosphate => all-trans-Hexaprenyl diphosphate + Diphosphate  (cytosol)
   Genes: 411474.6.peg.2446
   MetaNetX MNXR74519

12. trans-hexaprenyltranstransferase, EC 2.5.1.30
   all-trans-Hexaprenyl diphosphate + Isopentenyl diphosphate => all-trans-Heptaprenyl diphosphate + Diphosphate  (cytosol)
   Genes: 411474.6.peg.2446
   MetaNetX MNXR69238

13. isopentenyl-diphosphateNAD(P)+ oxidoreductase, EC 1.17.1.2
   1-hydroxy-2-methyl-2-(E)-butenyl 4-diphosphate + H+ + NADPH => H2O + Isopentenyl diphosphate + NADP+  (cytosol)
   Genes: 411474.6.peg.1194
   MetaNetX MNXR57060

Genes: 411474.6.peg.1782, 411474.6.peg.1194, 411474.6.peg.2114, 411474.6.172.peg, 411474.6.985.peg, 411474.6.peg.2446, 411474.6.peg.2112, 411474.6.peg.2055, 411474.6.peg.1658, 411474.6.peg.821

Subsystem: Terpenoid backbone biosynthesis